One subsystem of AGORA2 Eubacterium rectale ERR1022482, a genome-scale metabolic model of Eubacterium rectale ERR1022482, version 2.01: 30 reactions and 30 genes.

1. 6-phospho-beta-glucosidase, EC 3.2.1.86
   H2O + Salicin 6-phosphate -> 2-(Hydroxymethyl)phenol + D-Glucose 6-phosphate  (cytosol)
   Genes: ERR1022482.contigs.RAST.CDS.1743

2. alpha-D-Glucose 6-phosphate ketol-isomerase, EC 5.3.1.9
   D-Glucose 6-phosphate <-> beta-D-glucose 6-phosphate  (cytosol)
   Genes: ERR1022482.contigs.RAST.CDS.521

3. beta-D-Glucose 6-phosphate ketol-isomerase, EC 5.3.1.9
   beta-D-glucose 6-phosphate <-> D-Fructose 6-phosphate  (cytosol)
   Genes: ERR1022482.contigs.RAST.CDS.521

4. Phosphofructokinase, EC 2.7.1.11
   ATP + D-Fructose 6-phosphate -> ADP + D-Fructose 1,6-bisphosphate + H+  (cytosol)
   Genes: ERR1022482.contigs.RAST.CDS.1149 or ERR1022482.contigs.RAST.CDS.960 or ERR1022482.contigs.RAST.CDS.365

5. Fructose-Bisphosphate Aldolase, EC 4.1.2.13
   D-Fructose 1,6-bisphosphate <-> Dihydroxyacetone phosphate + Glyceraldehyde 3-phosphate  (cytosol)
   Genes: ERR1022482.contigs.RAST.CDS.3354

6. Triose-Phosphate Isomerase, EC 5.3.1.1
   Dihydroxyacetone phosphate <-> Glyceraldehyde 3-phosphate  (cytosol)
   Genes: ERR1022482.contigs.RAST.CDS.1577

7. Glyceraldehyde-3-Phosphate Dehydrogenase, EC 1.2.1.12, 1.2.1.59
   Glyceraldehyde 3-phosphate + NAD+ + phosphate <-> 3-Phospho-D-glyceroyl phosphate + H+ + NADH  (cytosol)
   Genes: ERR1022482.contigs.RAST.CDS.1579

8. Acylphosphatase, EC 3.6.1.7
   3-Phospho-D-glyceroyl phosphate + H2O -> 3-Phospho-D-glycerate + H+ + phosphate  (cytosol)
   Genes: ERR1022482.contigs.RAST.CDS.3440

9. Phosphoglycerate Kinase, EC 2.7.2.3
   3-Phospho-D-glycerate + ATP <-> 3-Phospho-D-glyceroyl phosphate + ADP  (cytosol)
   Genes: ERR1022482.contigs.RAST.CDS.1578

10. Phosphoglycerate Mutase, EC 5.4.2.1, 5.4.2.11, 5.4.2.12
   D-Glycerate 2-phosphate <-> 3-Phospho-D-glycerate  (cytosol)
   Genes: ERR1022482.contigs.RAST.CDS.1576

11. Fructose-Bisphosphatase, EC 3.1.3.11
   D-Fructose 1,6-bisphosphate + H2O -> D-Fructose 6-phosphate + phosphate  (cytosol)
   Genes: ERR1022482.contigs.RAST.CDS.1646 or ERR1022482.contigs.RAST.CDS.942

12. Glucose-6-Phosphate Isomerase, EC 5.3.1.9
   D-Glucose 6-phosphate <-> D-Fructose 6-phosphate  (cytosol)
   Genes: ERR1022482.contigs.RAST.CDS.521

13. phosphoglucomutase, EC 5.4.2.2
   beta D-Glucose 1-phosphate <-> beta-D-glucose 6-phosphate  (cytosol)
   Genes: ERR1022482.contigs.RAST.CDS.219

14. Phosphoglucomutase, EC 5.4.2.2, 5.4.2.5, 5.4.2.8
   D-Glucose 1-phosphate <-> D-Glucose 6-phosphate  (cytosol)
   Genes: ERR1022482.contigs.RAST.CDS.1800

15. Salicin 6 phosphate glucohydrolase, EC 3.2.1.86
   H2O + Salicin 6-phosphate -> 2-(Hydroxymethyl)phenol + beta-D-glucose 6-phosphate  (cytosol)
   Genes: ERR1022482.contigs.RAST.CDS.1743

16. Arbutin 6-phosphate glucohydrolase, EC 3.2.1.86
   Arbutin 6-phosphate + H2O -> D-Glucose 6-phosphate + Hydroquinone  (cytosol)
   Genes: ERR1022482.contigs.RAST.CDS.1743

17. Arbutin 6-phosphate glucohydrolase, EC 3.2.1.86
   Arbutin 6-phosphate + H2O -> beta-D-glucose 6-phosphate + Hydroquinone  (cytosol)
   Genes: ERR1022482.contigs.RAST.CDS.1743

18. Acetyl Coenzyme A Synthetase, EC 6.2.1.1
   Acetate + ATP + CoA -> Acetyl-CoA + AMP + Diphosphate  (cytosol)

19. alcohol dehydrogenase (ethanol), EC 1.1.1.1, 1.1.1.71
   Ethanol + NAD+ <-> Acetaldehyde + H+ + NADH  (cytosol)
   Genes: ERR1022482.contigs.RAST.CDS.2925 or ERR1022482.contigs.RAST.CDS.1688

20. 6-phospho-beta-glucosidase, EC 3.2.1.86
   6-Phospho-beta-D-glucosyl-(1,4)-D-glucose + H2O -> D-Glucose 6-phosphate + D-glucose  (cytosol)
   Genes: ERR1022482.contigs.RAST.CDS.1743

21. aldose 1-epimerase (glucose), reversible, EC 5.1.3.3
   beta D-glucose <-> D-glucose  (cytosol)
   Genes: ERR1022482.contigs.RAST.CDS.1058

22. Hexokinase (D-Glucose:ATP), EC 2.7.1.1, 2.7.1.2
   ATP + D-glucose -> ADP + D-Glucose 6-phosphate + H+  (cytosol)
   Genes: ERR1022482.contigs.RAST.CDS.3535

23. Enolase, EC 4.2.1.11
   D-Glycerate 2-phosphate <-> H2O + Phosphoenolpyruvate  (cytosol)
   Genes: ERR1022482.contigs.RAST.CDS.1910

24. Pyruvate Kinase, EC 2.7.1.40
   ADP + H+ + Phosphoenolpyruvate -> ATP + Pyruvate  (cytosol)
   Genes: ERR1022482.contigs.RAST.CDS.716

25. L-Lactate Dehydrogenase, EC 1.1.1.27
   L-lactate + NAD+ <-> H+ + NADH + Pyruvate  (cytosol)
   Genes: ERR1022482.contigs.RAST.CDS.2760 or ERR1022482.contigs.RAST.CDS.2332

26. Pyruvate,phosphate dikinase., EC 2.7.9.1
   ATP + phosphate + Pyruvate -> AMP + H+ + Phosphoenolpyruvate + Diphosphate  (cytosol)
   Genes: ERR1022482.contigs.RAST.CDS.2051

27. fructose-1-phosphate kinase, EC 2.7.1.56
   ATP + D-Fructose 1-phosphate -> ADP + D-Fructose 1,6-bisphosphate + H+  (cytosol)
   Genes: unknown gene and ERR1022482.contigs.RAST.CDS.2507

28. glucose-1-phosphate adenylyltransferase, EC 2.7.7.27
   ATP + D-Glucose 1-phosphate + H+ -> ADP alpha-D-glucoside(2-) + Diphosphate  (cytosol)
   Genes: (ERR1022482.contigs.RAST.CDS.2639 or ERR1022482.contigs.RAST.CDS.964) and (ERR1022482.contigs.RAST.CDS.966 or ERR1022482.contigs.RAST.CDS.2638 or ERR1022482.contigs.RAST.CDS.965)

29. ATPD-glucose 6-phosphotransferase, EC 2.7.1.1
   ATP + beta D-glucose -> ADP + beta-D-glucose 6-phosphate + H+  (cytosol)
   Genes: ERR1022482.contigs.RAST.CDS.3535

30. Phosphofructokinase, EC 2.7.1.11
   ATP + D-Tagatose 6-phosphate -> ADP + H+ + D-Tagatose 1,6-biphosphate  (cytosol)
   Genes: (ERR1022482.contigs.RAST.CDS.2507 and unknown gene) or (ERR1022482.contigs.RAST.CDS.960 or ERR1022482.contigs.RAST.CDS.1149 or ERR1022482.contigs.RAST.CDS.365)

Subsystem: Glycolysis/gluconeogenesis